Purine metabolism in Clostridiaceae bacterium BRH_c20a
Subsystem of 1629719.0 (lanl/friendlyNets), a genome-scale metabolic model of Clostridiaceae bacterium BRH_c20a. It holds 57 reactions and 34 genes.
The model file names no subsystems; reactions are grouped by the subsystem or pathway that their identifiers have in BiGG, VMH, KEGG or MetaCyc, so a group may be only a fragment of its pathway.

- XTP + H2O → XMP + PPi + 2 H+ in the cytosol. XTP pyrophosphohydrolase (EC 3.6.1.-, 3.6.1.19, 3.6.1.66), encoded by KJS19353.1.
- H2O + ATP + L-Glutamine + XMP → PPi + AMP + L-Glutamate + 3 H+ + GMP in the cytosol. Xanthosine-5'-phosphate:L-glutamine amido-ligase (AMP-forming) (EC 6.3.5.2), encoded by KJS20815.1 or KJS20815.1.
- GMP + H2O → Guanosine + Phosphate in the cytosol. Guanosine 5'-monophosphate phosphohydrolase (EC 3.1.3.5), encoded by KJS19033.1.
- Phosphate + Guanosine ⇌ Guanine + Ribose 1-phosphate in the cytosol. guanosine:phosphate alpha-D-ribosyltransferase (EC 2.4.2.1, 2.4.2.15), encoded by KJS22594.1.
- PRPP + Guanine → PPi + H+ + GMP in the cytosol. GMP:diphosphate 5-phospho-alpha-D-ribosyltransferase (EC 2.4.2.22, 2.4.2.7, 2.4.2.8), encoded by KJS20816.1.
- ATP + H+ + GMP ⇌ ADP + GDP in the cytosol. ATP:GMP phosphotransferase (EC 2.7.4.8), encoded by KJS20932.1.
- Phosphate + Deoxyguanosine ⇌ Guanine + deoxyribose-1-phosphate in the cytosol. Deoxyguanosine:orthophosphate ribosyltransferase (EC 2.4.2.1, 2.4.2.4), encoded by KJS22594.1.
- Deoxyadenosine + Phosphate ⇌ Adenine + deoxyribose-1-phosphate in the cytosol. Deoxyadenosine:orthophosphate ribosyltransferase (EC 2.4.2.1), encoded by KJS22594.1.
- PRPP + Adenine → PPi + AMP + H+ in the cytosol. AMP:diphosphate phospho-D-ribosyltransferase (EC 2.4.2.7, 2.4.2.8), encoded by KJS21167.1 or KJS20330.1.
- Adenosine + Phosphate ⇌ Adenine + Ribose 1-phosphate in the cytosol. Adenosine:phosphate alpha-D-ribosyltransferase (EC 2.4.2.1), encoded by KJS22594.1.
- Phosphate + Inosine ⇌ Ribose 1-phosphate + HYXN in the cytosol. inosine:phosphate alpha-D-ribosyltransferase (EC 2.4.2.1, 2.4.2.15), encoded by KJS22594.1.
- PRPP + HYXN → IMP + PPi + H+ in the cytosol. IMP:diphosphate phospho-D-ribosyltransferase (EC 2.4.2.8), encoded by KJS20816.1.
- GTP + L-Aspartate + IMP → Phosphate + GDP + 2 H+ + Adenylosuccinate in the cytosol. IMP:L-aspartate ligase (GDP-forming) (EC 6.3.4.4), encoded by KJS19947.1.
- Adenylosuccinate ⇌ AMP + Fumarate in the cytosol. N6-(1,2-dicarboxyethyl)AMP AMP-lyase (fumarate-forming) (EC 4.3.2.2), encoded by KJS20805.1 or KJS20805.1.
- SAICAR ⇌ H+ + Fumarate + AICAR in the cytosol. 1-(5'-Phosphoribosyl)-5-amino-4-(N-succinocarboxamide)-imidazole AMP-lyase (EC 4.3.2.2), encoded by KJS20805.1.
- AICAR + PPi + H+ ⇌ 5-Amino-4-imidazolecarboxyamide + PRPP in the cytosol. 1-(5'-Phosphoribosyl)-5-amino-4-imidazolecarboxamide:pyrophosphate phosphoribosyltransferase (EC 2.4.2.7), encoded by KJS21167.1 or KJS20330.1.
- PRPP + XAN → PPi + H+ + XMP in the cytosol. XMP:pyrophosphate phosphoribosyltransferase (EC 2.4.2.22, 2.4.2.8), encoded by KJS20811.1.
- H2O + XMP → Xanthosine + Phosphate in the cytosol. Xanthosine 5'-phosphate phosphohydrolase (EC 3.1.3.5), encoded by KJS19033.1.
- Phosphate + Xanthosine ⇌ XAN + Ribose 1-phosphate in the cytosol. Xanthosine:orthophosphate ribosyltransferase (EC 2.4.2.-, 2.4.2.1), encoded by KJS22594.1.
- NADH + H+ + XAN → H2O + NAD + HYXN in the cytosol. hypoxanthine:NAD+ oxidoreductase (EC 1.17.1.4), no gene assigned.
- Deoxyinosine + Phosphate ⇌ HYXN + deoxyribose-1-phosphate in the cytosol. Deoxyinosine:orthophosphate ribosyltransferase (EC 2.4.2.1, 2.4.2.4), encoded by KJS22594.1.
- 10-Formyltetrahydrofolate + AICAR ⇌ Tetrahydrofolate + FAICAR in the cytosol. 10-Formyltetrahydrofolate:5'-phosphoribosyl-5-amino-4-imidazolecarboxamide formyltransferase (EC 2.1.2.3), encoded by KJS20800.1.
- 10-Formyltetrahydrofolate + GAR ⇌ H+ + Tetrahydrofolate + N-Formyl-GAR in the cytosol. 10-Formyltetrahydrofolate:5'-phosphoribosylglycinamide formyltransferase (EC 2.1.2.2), encoded by KJS20880.1.
- H2O + ATP + L-Glutamine + N-Formyl-GAR → ADP + Phosphate + L-Glutamate + H+ + 5'-Phosphoribosylformylglycinamidine in the cytosol. 5'-Phosphoribosylformylglycinamide:L-glutamine amido-ligase (ADP-forming) (EC 6.3.5.3), encoded by KJS20801.1 and KJS20802.1 and KJS20803.1.
- 5'-Phosphoribosylformylglycinamidine + ATP → AIR + ADP + Phosphate + H+ in the cytosol. 2-(Formamido)-N1-(5-phosphoribosyl)acetamidine cyclo-ligase (ADP-forming) (EC 6.3.3.1), encoded by KJS20881.1.
- H2O + IMP ⇌ FAICAR in the cytosol. IMP 1,2-hydrolase (decyclizing) (EC 2.1.2.3, 3.5.4.10), encoded by KJS20800.1.
- H2O + IMP → Phosphate + Inosine in the cytosol. Inosine 5'-monophosphate phosphohydrolase (EC 3.1.3.5, 3.1.3.99), encoded by KJS19033.1.
- Guanosine 3',5'-bis(diphosphate) + H2O → GDP + PPi in the cytosol. guanosine-3',5'-bis(diphosphate) 3'-diphosphohydrolase (EC 3.1.7.2), encoded by KJS21166.1 or KJS20329.1.
- ATP + AMP + H+ ⇌ 2 ADP in the cytosol. ATP:AMP phosphotransferase (EC 2.7.4.3), encoded by KJS22762.1.
- GTP + trdrd → H2O + dGTP + trdox in the cytosol. 2'-Deoxyguanosine 5'-triphosphate:oxydized-thioredoxin 2'-oxidoreductase (EC 1.17.4.2), encoded by KJS19197.1.
- dGTP + Pyruvate ⇌ dGDP + Phosphoenolpyruvate + H+ in the cytosol. dGTP:pyruvate 2-O-phosphotransferase (EC 2.7.1.40), encoded by KJS23611.1.
- Pyruvate + dATP ⇌ Phosphoenolpyruvate + H+ + dADP in the cytosol. dATP:pyruvate 2-O-phosphotransferase (EC 2.7.1.40), encoded by KJS23611.1.
- dAMP + ATP + H+ ⇌ ADP + dADP in the cytosol. ATP:dAMP phosphotransferase (EC 2.7.4.11, 2.7.4.3), encoded by KJS22762.1.
- ATP + dADP ⇌ ADP + dATP in the cytosol. ATP:dADP phosphotransferase (EC 2.7.4.6), encoded by KJS19109.1.
- ATP + H+ + dGMP ⇌ ADP + dGDP in the cytosol. ATP:(d)GMP phosphotransferase (EC 2.7.4.12, 2.7.4.8), encoded by KJS20932.1.
- ATP + dGDP ⇌ ADP + dGTP in the cytosol. ATP:dGDP phosphotransferase (EC 2.7.4.6), encoded by KJS19109.1.
- H2O + dGTP → PPi + 2 H+ + dGMP in the cytosol. 2'-Deoxyguanosine 5'-triphosphate diphosphohydrolase (EC 3.6.1.-, 3.6.1.19), encoded by KJS23327.1.
- dGMP + H2O → Deoxyguanosine + Phosphate in the cytosol. 2'-Deoxyguanosine 5'-monophosphate phosphohydrolase (EC 3.1.3.5), encoded by KJS19033.1.
- ATP + GDP ⇌ ADP + GTP in the cytosol. ATP:GDP phosphotransferase (EC 2.7.4.6), encoded by KJS19109.1.
- 5-phosphoribosyl-5-carboxyaminoimidazole ⇌ 5'-Phosphoribosyl-4-carboxy-5-aminoimidazole in the cytosol. 5-carboxyamino-1-(5-phospho-D-ribosyl)imidazole carboxymutase (EC 5.4.99.18), encoded by KJS20882.1.
- 5'-Phosphoribosyl-4-carboxy-5-aminoimidazole + ATP + L-Aspartate → SAICAR + ADP + Phosphate + H+ in the cytosol. 1-(5-Phosphoribosyl)-5-amino-4-carboxyimidazole:L-aspartate ligase (ADP-forming) (EC 6.3.2.6), encoded by KJS20804.1.
- IDP + ATP ⇌ ADP + ITP in the cytosol. ATP:IDP phosphotransferase (EC 2.7.4.6), encoded by KJS19109.1.
- ITP + H2O → PPi + 2 H+ + IMP in the cytosol. Inosine 5'-triphosphate pyrophosphohydrolase (EC 3.6.1.-, 3.6.1.19, 3.6.1.8), encoded by KJS19353.1.
- 5-Phosphoribosylamine + ATP + Glycine → ADP + Phosphate + H+ + GAR in the cytosol. 5-Phospho-D-ribosylamine:glycine ligase (ADP-forming) (EC 6.3.4.13), encoded by KJS20799.1.
- Pyruvate + GTP → GDP + Phosphoenolpyruvate + H+ in the cytosol. GTP:pyruvate 2-O-phosphotransferase (EC 2.7.1.40), encoded by KJS23611.1.
- ATP + GTP → Guanosine 5'-triphosphate,3'-diphosphate + AMP + 2 H+ in the cytosol. ATP:GTP 3'-diphosphotransferase (EC 2.7.6.5), encoded by KJS21166.1 or KJS20329.1.
- ATP → cAMP + PPi + H+ in the cytosol. ATP diphosphate-lyase (cyclizing; 3',5'-cyclic-AMP-forming) (EC 4.6.1.1), encoded by KJS19104.1.
- H2O + GTP → Phosphate + GDP + H+ in the cytosol. GTP phosphohydrolase (vesicle-releasing) (EC 3.6.1.15, 3.6.1.5, 3.6.5.1), encoded by KJS20945.1 or KJS21619.1.
- H2O + dAMP → Phosphate + Deoxyadenosine in the cytosol. 2'-Deoxyadenosine 5'-monophosphate phosphohydrolase (EC 3.1.3.5), encoded by KJS19033.1.
- H2O + GTP → PPi + 2 H+ + GMP in the cytosol. GTP diphosphohydrolase (diphosphate-forming) (EC 3.6.1.19, 3.6.1.8), encoded by KJS23327.1.
- GDP + trdrd → H2O + dGDP + trdox in the cytosol. 2'-Deoxyguanosine 5'-diphosphate:oxidized-thioredoxin 2'-oxidoreductase (EC 1.17.4.1), encoded by KJS20321.1 or KJS21158.1.
- ATP + CO2 + NH3 ⇌ ADP + 2 H+ + Carbamoylphosphate in the cytosol. ATP:carbamate phosphotransferase (EC 2.7.2.2), encoded by KJS21322.1.
- H2O + ATP → PPi + AMP + 2 H+ in the cytosol. ATP diphosphohydrolase (diphosphate-forming) (EC 3.6.1.8), encoded by KJS23327.1.
- dITP + H2O → dIMP + PPi + 2 H+ in the cytosol. 2'-Deoxyinosine-5'-triphosphate pyrophosphohydrolase (EC 3.6.1.-, 3.6.1.19), encoded by KJS19353.1.
- ATP + trdrd → H2O + dATP + trdox in the cytosol. 2'-Deoxyadenosine 5'-triphosphate:oxydized-thioredoxin 2'-oxidoreductase (EC 1.17.4.2), encoded by KJS19197.1.
- (S)-(+)-allantoin + H2O → H+ + Allantoate in the cytosol. (S)(+)-Allantoin amidohydrolase (EC 3.5.2.5), encoded by KJS21695.1.
- 5-Hydroxy-2-oxo-4-ureido-2,5-dihydro-1H-imidazole-5-carboxylate → (R)-Allantoin + CO2 in the cytosol. rxn04457, no gene assigned.

Genes: KJS20816.1, KJS22594.1, KJS20805.1, KJS21167.1, KJS20330.1, KJS19353.1, KJS21166.1, KJS20329.1, KJS22762.1, KJS19033.1, KJS23611.1, KJS20815.1, KJS19197.1, KJS19109.1, KJS19947.1, KJS20932.1, KJS20804.1, KJS20811.1, KJS20800.1, KJS20882.1, KJS20799.1, KJS19104.1, KJS20881.1, KJS20945.1, KJS21619.1, KJS23327.1, KJS20801.1, KJS20802.1, KJS20803.1, KJS20321.1, KJS21158.1, KJS21322.1, KJS20880.1, KJS21695.1